Pathway: Cationic antimicrobial peptide (CAMP) resistance - Listeria ivanovii subsp. londoniensis WSLC 30151
KEGG pathway lio01503
Organism: Listeria ivanovii subsp. londoniensis WSLC 30151 (Prokaryotes > Bacteria > Bacilli > Listeria)
The steps and any description are KEGG's general ones. This genome's genes are matched to them by orthology.
Class: Human Diseases > Drug resistance: antimicrobial

## Interactions and regulation (reference wiring, genes placed by orthology)
- JL53_05600 [dltD] binds JL53_05610 [dltB].
- JL53_05605 [dltC] binds D-Alanine.

## Genes
- JL53_08430: N-acetylmuramoyl-L-alanine amidase [K01448; EC 3.5.1.28]
- JL53_01110: N-acetylmuramoyl-L-alanine amidase [K01448; EC 3.5.1.28]
- JL53_01945: serine protease [K04771; EC 3.4.21.107]
- JL53_05615: alanine-phosphoribitol ligase [K03367; EC 6.1.1.13]
- JL53_05610: alanine transporter [K03739]
- JL53_05605: cytochrome C552 [K14188; EC 6.1.1.13]
- JL53_05600: DltD [K03740]
- JL53_09455: lysyl-tRNA synthetase [K14205; EC 2.3.2.3]
